A KEGG organism pathway
Organism: Pseudoalteromonas sp. PS1M3 (Prokaryotes > Bacteria > other Gammaproteobacteria > Pseudoalteromonas)
Projected from a reference pathway through KEGG orthologs, so not all of it need apply to this organism.
Only part of this genome's gene assignments is listed here.

## Reactions
* Homogentisate => 4-Maleylacetoacetate. Homogentisate + Oxygen <=> 4-Maleylacetoacetate (R02519, EC 1.13.11.5). Catalysed by homogentisate 1,2-dioxygenase: PS1M3_36670.
* 4-Maleylacetoacetate <=> 4-Fumarylacetoacetate (R03181, EC 5.2.1.2). Catalysed by maleylacetoacetate isomerase: PS1M3_36660.
* 4-Fumarylacetoacetate => Fumarate + Acetoacetate. Acetoacetate + Fumarate <=> 4-Fumarylacetoacetate + H2O (R01364, EC 3.7.1.2). Catalysed by fumarylacetoacetase: fahA (PS1M3_08150).

The pathway described above: Styrene degradation - Pseudoalteromonas sp. PS1M3
KEGG pathway psps00643
Class: Metabolism > Xenobiotics biodegradation and metabolism
